868 (emmaatlls/git_repository_emma): Cysteine Metabolism
Organism: an organism or community that the file does not name
15 reactions and 17 genes.
The model file names no subsystems; reactions are grouped by the subsystem or pathway that their identifiers have in BiGG, VMH, KEGG or MetaCyc, so a group may be only a fragment of its pathway.

reaction | equation | compartment | EC | gene rule | PMID
AMPTASECG: Alanyl aminopeptidase (cys-gly) | Cys Gly + H2O -> L-Cysteine + Glycine | cytosol | 3.4.11.1, 3.4.11.2, 3.4.11.23, 3.4.13.-, 3.4.13.18 | NCJNGA_01430 or NCJNGA_02948 or NCJNGA_03489 or NCJNGA_03804 or NCJNGA_04518 | -
CYSDS: Cysteine Desulfhydrase | L-Cysteine + H2O -> Hydrogen sulfide + Ammonium + Pyruvate | cytosol | 4.4.1.1, 4.4.1.28, 4.4.1.8 | NCJNGA_03900 or NCJNGA_04509 | -
CYSS: Cysteine synthase | O-Acetyl-L-serine + Hydrogen sulfide -> Acetate + L-Cysteine + H+ | cytosol | 2.5.1.47, 2.5.1.65 | NCJNGA_03668 | -
CYSDSF: Cysteine desulfurase | L-Cysteine <-> L-Alanine + Sulfur | cytosol | - | NCJNGA_03489 | -
CYSTA: Cysteine transaminase | 2-Oxoglutarate + L-Cysteine -> L-Glutamate + Mercaptopyruvate | cytosol | 2.6.1.1, 2.6.1.3 | NCJNGA_03480 | -
CYSDDS: D-cysteine desulfhydrase | D-Cysteine + H2O -> Hydrogen sulfide + Ammonium + Pyruvate | cytosol | 4.4.1.15 | NCJNGA_04509 | -
SADT2: Sulfate adenyltransferase | ATP + GTP + H2O + Sulfate -> Adenosine 5'-phosphosulfate + GDP + Phosphate + Diphosphate | cytosol | 2.7.7.4 | NCJNGA_04488 | -
ADSK: Adenylyl-sulfate kinase | Adenosine 5'-phosphosulfate + ATP -> ADP + H+ + 3'-Phosphoadenylyl sulfate | cytosol | 2.7.1.25 | NCJNGA_04488 | -
PAPSR: Phosphoadenylyl-sulfate reductase (thioredoxin) | 3'-Phosphoadenylyl sulfate + Reduced thioredoxin -> 2 H+ + Adenosine 3',5'-bisphosphate + Sulfite + Oxidized thioredoxin | cytosol | 1.8.4.8 | NCJNGA_00430 or NCJNGA_01405 or NCJNGA_03749 or NCJNGA_04295 or NCJNGA_04486 | -
BPNT: 3',5'-bisphosphate nucleotidase | H2O + Adenosine 3',5'-bisphosphate -> AMP + Phosphate | cytosol | 3.1.3.7, 3.1.3.97 | - | -
SULR: Sulfite reductase (NADPH2) | 5 H+ + 3 Nicotinamide adenine dinucleotide phosphate - reduced + Sulfite -> 3 H2O + Hydrogen sulfide + 3 Nicotinamide adenine dinucleotide phosphate | cytosol | 1.8.1.2 | NCJNGA_04484 | -
SERAT: Serine O-acetyltransferase | Acetyl-CoA + L-Serine <-> O-Acetyl-L-serine + Coenzyme A | cytosol | 2.3.1.30 | NCJNGA_01867 | -
AHSERL4: Cysteine synthase  Thiosulfate | O-Acetyl-L-serine + Reduced thioredoxin + Thiosulfate -> Acetate + L-Cysteine + H+ + Sulfite + Oxidized thioredoxin | cytosol | 2.5.1.47, 2.5.1.49, 4.2.99.8 | NCJNGA_03668 | -
SLCYSS: O-acetyl-L-serine sulfhydrylase | O-Acetyl-L-serine + Thiosulfate -> Acetate + S-Sulfo-L-cysteine | cytosol | 2.5.1.47 | NCJNGA_03668 | -
SCYSSL: S-sulfo-L-cysteine sulfite lyase | 2 Reduced glutathione + S-Sulfo-L-cysteine -> L-Cysteine + Oxidized glutathione + H+ + Sulfite | cytosol | - | - | -

Genes: NCJNGA_04488, NCJNGA_03668, NCJNGA_01430, NCJNGA_02948, NCJNGA_03489, NCJNGA_03804, NCJNGA_04518, NCJNGA_04509, NCJNGA_03900, NCJNGA_03480, NCJNGA_00430, NCJNGA_01405, NCJNGA_03749, NCJNGA_04295, NCJNGA_04486, NCJNGA_01867, NCJNGA_04484